Biosynthesis of cofactors - Gemmatirosa kalamazoonensis
KEGG pathway gba01240
Organism: Gemmatirosa kalamazoonensis (Prokaryotes > Bacteria > Gemmatimonadota > Gemmatirosa)
Projected from a reference pathway through KEGG orthologs, so not all of it need apply to this organism.
Class: Pathway map

Heme biosynthesis, bacteria, glutamyl-tRNA => coproporphyrin III => heme (module M00926, complete in this genome):
(1) L-Glutamyl-tRNA(Glu) => (S)-4-Amino-5-oxopentanoate. L-Glutamyl-tRNA(Glu) + NADPH + H+ <=> (S)-4-Amino-5-oxopentanoate + tRNA(Glu) + NADP+ (R04109, EC 1.2.1.70). Catalysed by glutamyl-tRNA reductase: J421_4279.
(2) (S)-4-Amino-5-oxopentanoate => 5-Aminolevulinate. 5-Aminolevulinate <=> (S)-4-Amino-5-oxopentanoate (R02272, EC 5.4.3.8). Catalysed by glutamate-1-semialdehyde 2,1-aminomutase: J421_3634, J421_4273.
(3) 5-Aminolevulinate => Porphobilinogen. 2 5-Aminolevulinate <=> Porphobilinogen + 2 H2O (R00036, EC 4.2.1.24). Catalysed by porphobilinogen synthase: J421_4274.
(4) Porphobilinogen => Hydroxymethylbilane. 4 Porphobilinogen + H2O <=> Hydroxymethylbilane + 4 Ammonia (R00084, EC 2.5.1.61). Catalysed by hydroxymethylbilane synthase: J421_4276.
(5) Hydroxymethylbilane => Uroporphyrinogen III. Hydroxymethylbilane <=> Uroporphyrinogen III + H2O (R03165, EC 4.2.1.75). Catalysed by uroporphyrinogen-III synthase: J421_4275.
(6) Uroporphyrinogen III => Coproporphyrinogen III. Uroporphyrinogen III <=> Coproporphyrinogen III + 4 CO2 (R03197, EC 4.1.1.37). Catalysed by uroporphyrinogen decarboxylase: J421_4278.
(7) Coproporphyrinogen III => Coproporphyrin III. Coproporphyrinogen III + 3 Oxygen <=> Coproporphyrin III + 3 Hydrogen peroxide (R04178, EC 1.3.3.15). Catalysed by protoporphyrinogen/coproporphyrinogen III oxidase: J421_4280.
(8) Coproporphyrin III => Fe-coproporphyrin III. Fe-coproporphyrin III + 2 H+ <=> Coproporphyrin III + Fe2+ (R11329, EC 4.99.1.9). Catalysed by protoporphyrin/coproporphyrin ferrochelatase: J421_4277.
(9) Fe-coproporphyrin III => Heme. Fe-coproporphyrin III + 2 Hydrogen peroxide <=> Heme + 2 CO2 + 4 H2O (R11522, EC 1.3.98.5). Catalysed by hydrogen peroxide-dependent heme synthase: J421_3680.

Siroheme biosynthesis, glutamyl-tRNA => siroheme (module M00846, complete in this genome):
(1) L-Glutamyl-tRNA(Glu) => (S)-4-Amino-5-oxopentanoate. Reaction R04109 (J421_4279), as in step 1 of module M00926.
(2) (S)-4-Amino-5-oxopentanoate => 5-Aminolevulinate. Reaction R02272 (J421_3634, J421_4273), as in step 2 of module M00926.
(3) 5-Aminolevulinate => Porphobilinogen. Reaction R00036 (J421_4274), as in step 3 of module M00926.
(4) Porphobilinogen => Hydroxymethylbilane. Reaction R00084 (J421_4276), as in step 4 of module M00926.
(5) Hydroxymethylbilane => Uroporphyrinogen III. Reaction R03165 (J421_4275), as in step 5 of module M00926.
(6) Uroporphyrinogen III => Precorrin 2. 2 S-Adenosyl-L-methionine + Uroporphyrinogen III <=> 2 S-Adenosyl-L-homocysteine + Precorrin 2 (R03194, EC 2.1.1.107). Catalysed by uroporphyrin-III C-methyltransferase / precorrin-2 dehydrogenase / sirohydrochlorin ferrochelatase: J421_1103.
(7) Precorrin 2 => Sirohydrochlorin. Precorrin 2 + NAD+ <=> Sirohydrochlorin + NADH + H+ (R03947, EC 1.3.1.76). Catalysed by uroporphyrin-III C-methyltransferase / precorrin-2 dehydrogenase / sirohydrochlorin ferrochelatase: J421_1103.
(8) Sirohydrochlorin => Siroheme. Siroheme + 2 H+ <=> Fe2+ + Sirohydrochlorin (R02864, EC 4.99.1.4). Catalysed by uroporphyrin-III C-methyltransferase / precorrin-2 dehydrogenase / sirohydrochlorin ferrochelatase: J421_1103.

Pyrimidine ribonucleotide biosynthesis, UMP => UDP/UTP,CDP/CTP (module M00052, complete in this genome):
(1) UMP <=> UDP. ATP + UMP <=> ADP + UDP (R00158, EC 2.7.4.22). Catalysed by uridylate kinase: J421_3410.
(2) UDP <=> UTP. ATP + UDP <=> ADP + UTP (R00156, EC 2.7.4.6). Catalysed by nucleoside-diphosphate kinase: J421_3276.
(3) UTP => CTP. ATP + UTP + Ammonia <=> ADP + Orthophosphate + CTP (R00571, EC 6.3.4.2). Catalysed by CTP synthase: J421_3257. Alternatively: ATP + UTP + L-Glutamine + H2O <=> ADP + Orthophosphate + CTP + L-Glutamate (R00573, EC 6.3.4.2). Catalysed by CTP synthase: J421_3257.
(4) CTP <=> CDP. ATP + CDP <=> ADP + CTP (R00570, EC 2.7.4.6). Catalysed by nucleoside-diphosphate kinase: J421_3276.

NAD biosynthesis, aspartate => quinolinate => NAD (module M00115, complete in this genome):
(1) L-Aspartate => Iminoaspartate. L-Aspartate + Oxygen <=> Iminoaspartate + Hydrogen peroxide (R00481, EC 1.4.3.16). Catalysed by L-aspartate oxidase: J421_2321.
(2) Iminoaspartate => Quinolinate. Quinolinate + 2 H2O + Orthophosphate <=> Iminoaspartate + Glycerone phosphate (R04292, EC 2.5.1.72). Catalysed by quinolinate synthase: J421_2322.
(3) Quinolinate => Nicotinate D-ribonucleotide. Nicotinate D-ribonucleotide + Diphosphate + CO2 <=> Quinolinate + 5-Phospho-alpha-D-ribose 1-diphosphate (R03348, EC 2.4.2.19). Catalysed by nicotinate-nucleotide pyrophosphorylase (carboxylating): J421_2323.
(4) Nicotinate D-ribonucleotide => Deamino-NAD+. ATP + Nicotinate D-ribonucleotide <=> Diphosphate + Deamino-NAD+ (R03005, EC 2.7.7.18). Catalysed by nicotinate-nucleotide adenylyltransferase: J421_3567.
(5) Deamino-NAD+ => NAD+. ATP + Deamino-NAD+ + L-Glutamine + H2O <=> AMP + Diphosphate + NAD+ + L-Glutamate (R00257, EC 6.3.5.1). Catalysed by NAD+ synthase (glutamine-hydrolysing): J421_4453.

Coenzyme A biosynthesis, pantothenate => CoA (module M00120, complete in this genome):
(1) Pantothenate => D-4'-Phosphopantothenate. ATP + Pantothenate <=> ADP + D-4'-Phosphopantothenate (R03018, EC 2.7.1.33). Catalysed by type I pantothenate kinase: J421_4231.
(2) D-4'-Phosphopantothenate => (R)-4'-Phosphopantothenoyl-L-cysteine. CTP + D-4'-Phosphopantothenate + L-Cysteine <=> CMP + Diphosphate + (R)-4'-Phosphopantothenoyl-L-cysteine (R04231, EC 6.3.2.5). Catalysed by phosphopantothenoylcysteine decarboxylase / phosphopantothenate---cysteine ligase: J421_3319.
(3) (R)-4'-Phosphopantothenoyl-L-cysteine => Pantetheine 4'-phosphate. (R)-4'-Phosphopantothenoyl-L-cysteine <=> Pantetheine 4'-phosphate + CO2 (R03269, EC 4.1.1.36). Catalysed by phosphopantothenoylcysteine decarboxylase / phosphopantothenate---cysteine ligase: J421_3319.
(4) Pantetheine 4'-phosphate => Dephospho-CoA. ATP + Pantetheine 4'-phosphate <=> Diphosphate + Dephospho-CoA (R03035, EC 2.7.7.3). Catalysed by pantetheine-phosphate adenylyltransferase: J421_3457.
(5) Dephospho-CoA => CoA. ATP + Dephospho-CoA <=> ADP + CoA (R00130, EC 2.7.1.24). Catalysed by dephospho-CoA kinase: J421_2687.

Biotin biosynthesis, pimeloyl-ACP/CoA => biotin (module M00123, complete in this genome):
(1) Pimeloyl-[acyl-carrier protein] => 8-Amino-7-oxononanoate. Pimeloyl-[acyl-carrier protein] + L-Alanine <=> 8-Amino-7-oxononanoate + Acyl-carrier protein + CO2 (R10124, EC 2.3.1.47). Catalysed by 8-amino-7-oxononanoate synthase: J421_4488.
(2) New starting compound: Pimeloyl-CoA => 8-Amino-7-oxononanoate. Pimeloyl-CoA + L-Alanine <=> 8-Amino-7-oxononanoate + CoA + CO2 (R03210, EC 2.3.1.47). Catalysed by 8-amino-7-oxononanoate synthase: J421_4488.
(3) 8-Amino-7-oxononanoate => 7,8-Diaminononanoate. S-Adenosyl-L-methionine + 8-Amino-7-oxononanoate <=> S-Adenosyl-4-methylthio-2-oxobutanoate + 7,8-Diaminononanoate (R03231, EC 2.6.1.62). Catalysed by adenosylmethionine---8-amino-7-oxononanoate aminotransferase: J421_4489.
(4) 7,8-Diaminononanoate => Dethiobiotin. ATP + 7,8-Diaminononanoate + CO2 <=> ADP + Orthophosphate + Dethiobiotin (R03182, EC 6.3.3.3). Catalysed by dethiobiotin synthetase: J421_4490.
(5) Dethiobiotin => Biotin. Dethiobiotin + Sulfur donor + 2 S-Adenosyl-L-methionine + 2 e- + 2 H+ <=> Biotin + 2 L-Methionine + 2 5'-Deoxyadenosine (R01078, EC 2.8.1.6). Catalysed by biotin synthase: J421_4491.

Adenine ribonucleotide biosynthesis, IMP => ADP,ATP (module M00049, complete in this genome):
(1) IMP => N6-(1,2-Dicarboxyethyl)-AMP. GTP + IMP + L-Aspartate <=> GDP + Orthophosphate + N6-(1,2-Dicarboxyethyl)-AMP (R01135, EC 6.3.4.4). Catalysed by adenylosuccinate synthase: J421_2807.
(2) N6-(1,2-Dicarboxyethyl)-AMP => AMP. N6-(1,2-Dicarboxyethyl)-AMP <=> Fumarate + AMP (R01083, EC 4.3.2.2). Catalysed by adenylosuccinate lyase: J421_3373.
(3) AMP => ADP. ATP + AMP <=> 2 ADP (R00127, EC 2.7.4.3). Catalysed by adenylate kinase: J421_2795.
(4) ADP => ATP. ATP + NDP <=> ADP + Nucleoside triphosphate (R00331, EC 2.7.4.6). Catalysed by nucleoside-diphosphate kinase: J421_3276.

Lipoic acid biosynthesis, plants and bacteria, octanoyl-ACP => dihydrolipoyl-E2/H (module M00881, complete in this genome):
(1) Octanoyl-[acp] => [Lipoyl-carrier protein E2]-N6-octanoyl-L-lysine. Octanoyl-[acp] + Lipoyl-carrier protein E2 <=> [Lipoyl-carrier protein E2]-N6-octanoyl-L-lysine + Acyl-carrier protein (R12427, EC 2.3.1.181). Catalysed by lipoyl(octanoyl) transferase: J421_2661.
(2) [Lipoyl-carrier protein E2]-N6-octanoyl-L-lysine => Enzyme N6-(dihydrolipoyl)lysine. [Lipoyl-carrier protein E2]-N6-octanoyl-L-lysine + [Fe-S] cluster scaffold protein carrying a [4Fe-4S]2+ cluster + 2 S-Adenosyl-L-methionine + 2 Reduced [2Fe-2S] ferredoxin + 8 H+ <=> Enzyme N6-(dihydrolipoyl)lysine + [Fe-S] cluster scaffold protein + 2 Hydrogen sulfide + 4 Fe2+ + 2 L-Methionine + 2 5'-Deoxyadenosine + 2 Oxidized [2Fe-2S] ferredoxin (R12423, EC 2.8.1.8). Catalysed by lipoyl synthase: J421_2669.
(3) From the substrate of step 1: Octanoyl-[acp] => [Glycine cleavage system H]-N6-octanoyl-L-lysine. Octanoyl-[acp] + Glycine cleavage system H <=> [Glycine cleavage system H]-N6-octanoyl-L-lysine + Acyl-carrier protein (R12428, EC 2.3.1.181). Catalysed by lipoyl(octanoyl) transferase: J421_2661; lipoyl(octanoyl) transferase: J421_2684.
(4) [Glycine cleavage system H]-N6-octanoyl-L-lysine => Dihydrolipoylprotein. [Glycine cleavage system H]-N6-octanoyl-L-lysine + [Fe-S] cluster scaffold protein carrying a [4Fe-4S]2+ cluster + 2 S-Adenosyl-L-methionine + 2 Reduced [2Fe-2S] ferredoxin + 8 H+ <=> Dihydrolipoylprotein + [Fe-S] cluster scaffold protein + 2 Hydrogen sulfide + 4 Fe2+ + 2 L-Methionine + 2 5'-Deoxyadenosine + 2 Oxidized [2Fe-2S] ferredoxin (R12424, EC 2.8.1.8). Catalysed by lipoyl synthase: J421_2669.

Heme biosynthesis, plants and bacteria, glutamate => heme (module M00121, partly present):
(1) L-Glutamate => L-Glutamyl-tRNA(Glu). tRNA(Glu) + L-Glutamate + ATP <=> L-Glutamyl-tRNA(Glu) + Diphosphate + AMP (R05578, EC 6.1.1.17). Catalysed by glutamyl-tRNA synthetase: J421_2986.
(2) L-Glutamyl-tRNA(Glu) => (S)-4-Amino-5-oxopentanoate. Reaction R04109 (J421_4279), as in step 1 of module M00926.
(3) (S)-4-Amino-5-oxopentanoate => 5-Aminolevulinate. Reaction R02272 (J421_3634, J421_4273), as in step 2 of module M00926.
(4) 5-Aminolevulinate => Porphobilinogen. Reaction R00036 (J421_4274), as in step 3 of module M00926.
(5) Porphobilinogen => Hydroxymethylbilane. Reaction R00084 (J421_4276), as in step 4 of module M00926.
(6) Hydroxymethylbilane => Uroporphyrinogen III. Reaction R03165 (J421_4275), as in step 5 of module M00926.
(7) Uroporphyrinogen III => Coproporphyrinogen III. Reaction R03197 (J421_4278), as in step 6 of module M00926.
(8) Coproporphyrinogen III => Protoporphyrinogen IX. Reaction R03220 or R06895. No gene is listed for this step.
(9) Protoporphyrinogen IX => Protoporphyrin. Protoporphyrinogen IX + 3 Oxygen <=> Protoporphyrin + 3 Hydrogen peroxide (R03222, EC 1.3.3.4). Catalysed by protoporphyrinogen/coproporphyrinogen III oxidase: J421_4280. Alternatively: Protoporphyrinogen IX + 3 Quinone <=> Protoporphyrin + 3 Hydroquinone (R09489, EC 1.3.5.3). Catalysed by menaquinone-dependent protoporphyrinogen oxidase: J421_5054.
(10) Protoporphyrin => Heme. Protoporphyrin + Fe2+ <=> Heme + 2 H+ (R00310, EC 4.98.1.1). Catalysed by protoporphyrin/coproporphyrin ferrochelatase: J421_4277.

Riboflavin biosynthesis, plants and bacteria, GTP => riboflavin/FMN/FAD (module M00125, partly present):
(1) GTP => 2,5-Diamino-6-(5-phospho-D-ribosylamino)pyrimidin-4(3H)-one. GTP + 4 H2O <=> Formate + 2,5-Diamino-6-(5-phospho-D-ribosylamino)pyrimidin-4(3H)-one + 2 Orthophosphate (R00425, EC 3.5.4.25). Catalysed by 3,4-dihydroxy 2-butanone 4-phosphate synthase / GTP cyclohydrolase II: J421_3116.
(2) 2,5-Diamino-6-(5-phospho-D-ribosylamino)pyrimidin-4(3H)-one => 5-Amino-6-(5'-phosphoribosylamino)uracil. 2,5-Diamino-6-(5-phospho-D-ribosylamino)pyrimidin-4(3H)-one + H2O <=> 5-Amino-6-(5'-phosphoribosylamino)uracil + Ammonia (R03459, EC 3.5.4.26). Catalysed by diaminohydroxyphosphoribosylaminopyrimidine deaminase / 5-amino-6-(5-phosphoribosylamino)uracil reductase: J421_3114.
(3) 5-Amino-6-(5'-phosphoribosylamino)uracil => 5-Amino-6-(5'-phospho-D-ribitylamino)uracil. 5-Amino-6-(5'-phospho-D-ribitylamino)uracil + NADP+ <=> 5-Amino-6-(5'-phosphoribosylamino)uracil + NADPH + H+ (R03458, EC 1.1.1.193). Catalysed by diaminohydroxyphosphoribosylaminopyrimidine deaminase / 5-amino-6-(5-phosphoribosylamino)uracil reductase: J421_3114.
(4) 5-Amino-6-(5'-phospho-D-ribitylamino)uracil => 5-Amino-6-(1-D-ribitylamino)uracil. Reaction R07280. No gene is listed for this step.
(5) New starting compound: D-Ribulose 5-phosphate => L-3,4-Dihydroxybutan-2-one 4-phosphate. D-Ribulose 5-phosphate <=> L-3,4-Dihydroxybutan-2-one 4-phosphate + Formate (R07281, EC 4.1.99.12). Catalysed by 3,4-dihydroxy 2-butanone 4-phosphate synthase / GTP cyclohydrolase II: J421_3116.
(6) 5-Amino-6-(1-D-ribitylamino)uracil + L-3,4-Dihydroxybutan-2-one 4-phosphate => 6,7-Dimethyl-8-(D-ribityl)lumazine. 5-Amino-6-(1-D-ribitylamino)uracil + L-3,4-Dihydroxybutan-2-one 4-phosphate <=> 6,7-Dimethyl-8-(D-ribityl)lumazine + 2 H2O + Orthophosphate (R04457, EC 2.5.1.78). Catalysed by 6,7-dimethyl-8-ribityllumazine synthase: J421_3117.
(7) 6,7-Dimethyl-8-(D-ribityl)lumazine => Riboflavin. 2 6,7-Dimethyl-8-(D-ribityl)lumazine <=> Riboflavin + 5-Amino-6-(1-D-ribitylamino)uracil (R00066, EC 2.5.1.9). Catalysed by riboflavin synthase: J421_3115.
(8) Riboflavin => FMN. ATP + Riboflavin <=> ADP + FMN (R00549, EC 2.7.1.26). Catalysed by riboflavin kinase / FMN adenylyltransferase: J421_3191.
(9) FMN => FAD. ATP + FMN <=> Diphosphate + FAD (R00161, EC 2.7.7.2). Catalysed by riboflavin kinase / FMN adenylyltransferase: J421_3191.

Pimeloyl-ACP biosynthesis, BioC-BioH pathway, malonyl-ACP => pimeloyl-ACP (module M00572, partly present):
(1) Malonyl-[acyl-carrier protein] => Malonyl-[acp] methyl ester. S-Adenosyl-L-methionine + Malonyl-[acyl-carrier protein] <=> S-Adenosyl-L-homocysteine + Malonyl-[acp] methyl ester (R09543, EC 2.1.1.197). Catalysed by malonyl-CoA O-methyltransferase: J421_0844.
(2) Malonyl-[acp] methyl ester => 3-Ketoglutaryl-[acp] methyl ester. Malonyl-[acp] methyl ester + Malonyl-[acyl-carrier protein] <=> 3-Ketoglutaryl-[acp] methyl ester + CO2 + Acyl-carrier protein (R10115, EC 2.3.1.179, 2.3.1.41). Catalysed by 3-oxoacyl-[acyl-carrier-protein] synthase I: J421_5458; 3-oxoacyl-[acyl-carrier-protein] synthase II: J421_3268, J421_4185.
(3) 3-Ketoglutaryl-[acp] methyl ester => 3-Hydroxyglutaryl-[acp] methyl ester. 3-Ketoglutaryl-[acp] methyl ester + NADPH + H+ <=> 3-Hydroxyglutaryl-[acp] methyl ester + NADP+ (R10116, EC 1.1.1.100). Catalysed by 3-oxoacyl-[acyl-carrier protein] reductase: J421_1194, J421_3270, J421_3518, J421_6340.
(4) 3-Hydroxyglutaryl-[acp] methyl ester => Enoylglutaryl-[acp] methyl ester. Reaction R10117. No gene is listed for this step.
(5) Enoylglutaryl-[acp] methyl ester => Glutaryl-[acp] methyl ester. Enoylglutaryl-[acp] methyl ester + NADPH + H+ <=> Glutaryl-[acp] methyl ester + NADP+ (R10118, EC 1.3.1.10). Catalysed by enoyl-[acyl-carrier protein] reductase I: J421_1669.
(6) Glutaryl-[acp] methyl ester => 3-Ketopimeloyl-[acp] methyl ester. Glutaryl-[acp] methyl ester + Malonyl-[acyl-carrier protein] <=> 3-Ketopimeloyl-[acp] methyl ester + CO2 + Acyl-carrier protein (R10119, EC 2.3.1.179, 2.3.1.41). Catalysed by 3-oxoacyl-[acyl-carrier-protein] synthase I: J421_5458; 3-oxoacyl-[acyl-carrier-protein] synthase II: J421_3268, J421_4185.
(7) 3-Ketopimeloyl-[acp] methyl ester => 3-Hydroxypimeloyl-[acp] methyl ester. 3-Ketopimeloyl-[acp] methyl ester + NADPH + H+ <=> 3-Hydroxypimeloyl-[acp] methyl ester + NADP+ (R10120, EC 1.1.1.100). Catalysed by 3-oxoacyl-[acyl-carrier protein] reductase: J421_1194, J421_3270, J421_3518, J421_6340.
(8) 3-Hydroxypimeloyl-[acp] methyl ester => Enoylpimeloyl-[acp] methyl ester. Reaction R10121. No gene is listed for this step.
(9) Enoylpimeloyl-[acp] methyl ester => Pimeloyl-[acyl-carrier protein] methyl ester. Enoylpimeloyl-[acp] methyl ester + NADPH + H+ <=> Pimeloyl-[acyl-carrier protein] methyl ester + NADP+ (R10122, EC 1.3.1.10). Catalysed by enoyl-[acyl-carrier protein] reductase I: J421_1669.
(10) Pimeloyl-[acyl-carrier protein] methyl ester => Pimeloyl-[acyl-carrier protein]. Reaction R09725. No gene is listed for this step.

De novo pyrimidine biosynthesis, glutamine (+ PRPP) => UMP (module M00051, partly present):
(1) L-Glutamine => Carbamoyl phosphate. 2 ATP + L-Glutamine + HCO3- + H2O <=> 2 ADP + Orthophosphate + L-Glutamate + Carbamoyl phosphate (R00575, EC 6.3.5.5). Catalysed by carbamoyl-phosphate synthase large subunit: J421_3571; carbamoyl-phosphate synthase small subunit: J421_3306.
(2) Carbamoyl phosphate => N-Carbamoyl-L-aspartate. Carbamoyl phosphate + L-Aspartate <=> Orthophosphate + N-Carbamoyl-L-aspartate (R01397, EC 2.1.3.2). Catalysed by aspartate carbamoyltransferase catalytic subunit: J421_3142.
(3) N-Carbamoyl-L-aspartate => (S)-Dihydroorotate. (S)-Dihydroorotate + H2O <=> N-Carbamoyl-L-aspartate (R01993, EC 3.5.2.3). Catalysed by dihydroorotase: J421_3143.
(4) (S)-Dihydroorotate => Orotate. (S)-Dihydroorotate + NAD+ <=> Orotate + H+ + NADH (R01869, EC 1.3.1.14). Catalysed by dihydroorotate dehydrogenase (NAD+) catalytic subunit: J421_3582.
(5) Orotate + 5-Phospho-alpha-D-ribose 1-diphosphate => Orotidine 5'-phosphate. Orotidine 5'-phosphate + Diphosphate <=> Orotate + 5-Phospho-alpha-D-ribose 1-diphosphate (R01870, EC 2.4.2.10). Catalysed by orotate phosphoribosyltransferase: J421_1145, J421_5238.
(6) Orotidine 5'-phosphate => UMP. Orotidine 5'-phosphate <=> UMP + CO2 (R00965, EC 4.1.1.23). Catalysed by orotidine-5'-phosphate decarboxylase: J421_3581.

NAD biosynthesis, tryptophan => quinolinate => NAD (module M00912, partly present):
(1) L-Tryptophan => L-Formylkynurenine. L-Tryptophan + Oxygen <=> L-Formylkynurenine (R00678, EC 1.13.11.11). Catalysed by tryptophan 2,3-dioxygenase: J421_2895.
(2) L-Formylkynurenine => L-Kynurenine. L-Formylkynurenine + H2O <=> Formate + L-Kynurenine (R01959, EC 3.5.1.9). Catalysed by arylformamidase: J421_2894.
(3) L-Kynurenine => 3-Hydroxy-L-kynurenine. Reaction R01960. No gene is listed for this step.
(4) 3-Hydroxy-L-kynurenine => 3-Hydroxyanthranilate. 3-Hydroxy-L-kynurenine + H2O <=> 3-Hydroxyanthranilate + L-Alanine (R02668, EC 3.7.1.3). Catalysed by kynureninase: J421_4222.
(5) 3-Hydroxyanthranilate => 2-Amino-3-carboxymuconate semialdehyde. Reaction R02665. No gene is listed for this step.
(6) 2-Amino-3-carboxymuconate semialdehyde => Quinolinate. Quinolinate + H2O <=> 2-Amino-3-carboxymuconate semialdehyde (R04293). Non-enzymatic.
(7) Quinolinate => Nicotinate D-ribonucleotide. Reaction R03348 (J421_2323), as in step 3 of module M00115.
(8) Nicotinate D-ribonucleotide => Deamino-NAD+. Reaction R03005 (J421_3567), as in step 4 of module M00115.
(9) Deamino-NAD+ => NAD+. Reaction R00257 (J421_4453), as in step 5 of module M00115.

Pantothenate biosynthesis, valine/L-aspartate => pantothenate (module M00119, partly present):
(1) L-Valine <=> 3-Methyl-2-oxobutanoic acid. L-Valine + 2-Oxoglutarate <=> 3-Methyl-2-oxobutanoic acid + L-Glutamate (R01214, EC 2.6.1.42). Catalysed by branched-chain amino acid aminotransferase: J421_1321, J421_4802.
(2) 3-Methyl-2-oxobutanoic acid => 2-Dehydropantoate. 5,10-Methylenetetrahydrofolate + 3-Methyl-2-oxobutanoic acid + H2O <=> Tetrahydrofolate + 2-Dehydropantoate (R01226, EC 2.1.2.11). Catalysed by 3-methyl-2-oxobutanoate hydroxymethyltransferase: J421_1896.
(3) 2-Dehydropantoate => (R)-Pantoate. (R)-Pantoate + NADP+ <=> 2-Dehydropantoate + NADPH + H+ (R02472, EC 1.1.1.169). Catalysed by 2-dehydropantoate 2-reductase: J421_4797, J421_5493.
(4) New starting compound: L-Aspartate => beta-Alanine. Reaction R00489. No gene is listed for this step.
(5) (R)-Pantoate + beta-Alanine => Pantothenate. ATP + (R)-Pantoate + beta-Alanine <=> AMP + Diphosphate + Pantothenate (R02473, EC 6.3.2.1). Catalysed by pantoate--beta-alanine ligase: J421_1895.

Pyridoxal phosphate biosynthesis, erythrose-4P => pyridoxal-P (module M00124, partly present):
(1) D-Erythrose 4-phosphate <=> 4-Phospho-D-erythronate. Reaction R01825. No gene is listed for this step.
(2) 4-Phospho-D-erythronate <=> 2-Oxo-3-hydroxy-4-phosphobutanoate. Reaction R04210. No gene is listed for this step.
(3) 2-Oxo-3-hydroxy-4-phosphobutanoate <=> O-Phospho-4-hydroxy-L-threonine. Reaction R05085. No gene is listed for this step.
(4) O-Phospho-4-hydroxy-L-threonine => 2-Amino-3-oxo-4-phosphonooxybutyrate. O-Phospho-4-hydroxy-L-threonine + NAD+ <=> 2-Amino-3-oxo-4-phosphonooxybutyrate + NADH + H+ (R05681, EC 1.1.1.262). Catalysed by 4-hydroxythreonine-4-phosphate dehydrogenase: J421_3744.
(5) 2-Amino-3-oxo-4-phosphonooxybutyrate => 3-Amino-2-oxopropyl phosphate. 2-Amino-3-oxo-4-phosphonooxybutyrate <=> 3-Amino-2-oxopropyl phosphate + CO2 (R07406, EC 1.1.1.262). Catalysed by 4-hydroxythreonine-4-phosphate dehydrogenase: J421_3744.
(6) 3-Amino-2-oxopropyl phosphate => Pyridoxine phosphate. 3-Amino-2-oxopropyl phosphate + 1-Deoxy-D-xylulose 5-phosphate <=> Pyridoxine phosphate + Orthophosphate + 2 H2O (R05838, EC 2.6.99.2). Catalysed by pyridoxine 5-phosphate synthase: J421_2971.
(7) Pyridoxine phosphate => Pyridoxal phosphate. Pyridoxine phosphate + Oxygen <=> Hydrogen peroxide + Pyridoxal phosphate (R00278, EC 1.4.3.5). Catalysed by pyridoxamine 5'-phosphate oxidase: J421_4492.

Menaquinone biosynthesis, modified futalosine pathway (module M00931, partly present):
(1) Chorismate => 3-[(1-Carboxyvinyl)oxy]benzoate. Chorismate <=> 3-[(1-Carboxyvinyl)oxy]benzoate + H2O (R10666, EC 4.2.1.151). Catalysed by chorismate dehydratase: J421_3266.
(2) 3-[(1-Carboxyvinyl)oxy]benzoate => 6-Amino-6-deoxyfutalosine. S-Adenosyl-L-methionine + 3-[(1-Carboxyvinyl)oxy]benzoate + H2O <=> 6-Amino-6-deoxyfutalosine + L-Methionine + HCO3- (R10667, EC 2.5.1.120). Catalysed by aminodeoxyfutalosine synthase: J421_3267.
(3) 6-Amino-6-deoxyfutalosine => Dehypoxanthine futalosine. Reaction R10668. No gene is listed for this step.
(4) Dehypoxanthine futalosine => Cyclic dehypoxanthine futalosine. Dehypoxanthine futalosine + S-Adenosyl-L-methionine <=> Cyclic dehypoxanthine futalosine + 5'-Deoxyadenosine + L-Methionine (R08588, EC 1.21.98.1). Catalysed by cyclic dehypoxanthinyl futalosine synthase: J421_3265.
(5) Cyclic dehypoxanthine futalosine => 1,4-Dihydroxy-6-naphthoate. Cyclic dehypoxanthine futalosine <=> 1,4-Dihydroxy-6-naphthoate + Glycerone (R08589, EC 4.1.99.29). Catalysed by 5,8-dihydroxy-2-naphthoate synthase: J421_0447.

C1-unit interconversion, prokaryotes (module M00140, partly present):
(1) Tetrahydrofolate => 5,10-Methylenetetrahydrofolate. 5,10-Methylenetetrahydrofolate + Glycine + H2O <=> Tetrahydrofolate + L-Serine (R00945, EC 2.1.2.1). Catalysed by glycine hydroxymethyltransferase: J421_3005.
(2) 5,10-Methylenetetrahydrofolate <=> 5,10-Methenyltetrahydrofolate. 5,10-Methylenetetrahydrofolate + NADP+ <=> 5,10-Methenyltetrahydrofolate + NADPH (R01220, EC 1.5.1.5). Catalysed by methylenetetrahydrofolate dehydrogenase (NADP+) / methenyltetrahydrofolate cyclohydrolase: J421_3440.
(3) 5,10-Methenyltetrahydrofolate <=> 10-Formyltetrahydrofolate. 5,10-Methenyltetrahydrofolate + H2O <=> 10-Formyltetrahydrofolate + H+ (R01655, EC 3.5.4.9). Catalysed by methylenetetrahydrofolate dehydrogenase (NADP+) / methenyltetrahydrofolate cyclohydrolase: J421_3440.
(4) 10-Formyltetrahydrofolate => Tetrahydrofolate. Reaction R00943. No gene is listed for this step.

Further reactions:
* (1R,6R)-6-Hydroxy-2-succinylcyclohexa-2,4-diene-1-carboxylate => 2-Succinylbenzoate. 2-Succinylbenzoate + H2O <=> (1R,6R)-6-Hydroxy-2-succinylcyclohexa-2,4-diene-1-carboxylate (R04031, EC 4.2.1.113). Catalysed by o-succinylbenzoate synthase: J421_5963, J421_6081.
* Thiamin monophosphate => Thiamin diphosphate. ATP + Thiamin monophosphate <=> ADP + Thiamin diphosphate (R00617, EC 2.7.4.16). Catalysed by thiamine-monophosphate kinase: J421_3009.
* Demethylmenaquinol => Menaquinol. Demethylmenaquinol + S-Adenosyl-L-methionine <=> Menaquinol + S-Adenosyl-L-homocysteine (R09736, EC 2.1.1.163). Catalysed by demethylmenaquinone methyltransferase / 2-methoxy-6-polyprenyl-1,4-benzoquinol methylase: J421_3907.
* 4-Hydroxybenzoate + all-trans-Polyprenyl diphosphate => 4-Hydroxy-3-polyprenylbenzoate. all-trans-Polyprenyl diphosphate + 4-Hydroxybenzoate <=> 4-Hydroxy-3-polyprenylbenzoate + Diphosphate (R05000, EC 2.5.1.39). Catalysed by 4-hydroxybenzoate polyprenyltransferase: J421_3905.
* 4-Hydroxy-3-polyprenylbenzoate => 2-Polyprenylphenol. 2-Polyprenylphenol + CO2 <=> 4-Hydroxy-3-polyprenylbenzoate (R04985, EC 4.1.1.98). Catalysed by 4-hydroxy-3-polyprenylbenzoate decarboxylase: J421_3906; flavin prenyltransferase: J421_3904.
* 2-Methoxy-6-all-trans-polyprenyl-1,4-benzoquinol => 5-Methoxy-2-methyl-3-(all-trans-polyprenyl)benzene-1,4-diol. S-Adenosyl-L-methionine + 2-Methoxy-6-all-trans-polyprenyl-1,4-benzoquinol <=> S-Adenosyl-L-homocysteine + 5-Methoxy-2-methyl-3-(all-trans-polyprenyl)benzene-1,4-diol (R09737, EC 2.1.1.201). Catalysed by demethylmenaquinone methyltransferase / 2-methoxy-6-polyprenyl-1,4-benzoquinol methylase: J421_3907.
* Cob(II)yrinate a,c diamide => Adenosyl cobyrinate a,c diamide. 2 ATP + 2 Cob(II)yrinate a,c diamide + [Reduced NADPH---hemoprotein reductase] <=> 2 Triphosphate + 2 Adenosyl cobyrinate a,c diamide + [Oxidized NADPH---hemoprotein reductase] (R12184, EC 2.5.1.17). Catalysed by cob(I)alamin adenosyltransferase: J421_2533.
* Glycine => Iminoglycine. Glycine + Oxygen <=> Iminoglycine + Hydrogen peroxide (R07463, EC 1.4.3.19). Catalysed by glycine oxidase: J421_1233.
* D-Fructose 6-phosphate => D-Mannose 6-phosphate. D-Mannose 6-phosphate <=> D-Fructose 6-phosphate (R00772, EC 5.3.1.8). Catalysed by mannose-6-phosphate isomerase: J421_3943.
* D-Mannose 1-phosphate => GDP-mannose. GTP + D-Mannose 1-phosphate <=> Diphosphate + GDP-mannose (R00885, EC 2.7.7.13). Catalysed by mannose-1-phosphate guanylyltransferase: J421_0142.
* 7,8-Dihydroneopterin => 6-(Hydroxymethyl)-7,8-dihydropterin. 7,8-Dihydroneopterin <=> Glycolaldehyde + 6-(Hydroxymethyl)-7,8-dihydropterin (R03504, EC 4.1.2.25). Catalysed by 7,8-dihydroneopterin aldolase/epimerase/oxygenase: J421_3361.
* 6-(Hydroxymethyl)-7,8-dihydropterin => Dihydropteroate. 6-(Hydroxymethyl)-7,8-dihydropterin + 4-Aminobenzoate <=> Dihydropteroate + H2O (R03066, EC 2.5.1.15). Catalysed by dihydropteroate synthase: J421_3043.
* 6-Hydroxymethyl-7,8-dihydropterin diphosphate => Dihydropteroate. 6-Hydroxymethyl-7,8-dihydropterin diphosphate + 4-Aminobenzoate <=> Diphosphate + Dihydropteroate (R03067, EC 2.5.1.15). Catalysed by dihydropteroate synthase: J421_3043.
* Dihydropteroate => Dihydrofolate. ATP + Dihydropteroate + L-Glutamate <=> ADP + Orthophosphate + Dihydrofolate (R02237, EC 6.3.2.12, 6.3.2.17). Catalysed by dihydrofolate synthase / folylpolyglutamate synthase: J421_3392.
* UDP-glucose => UDP-glucuronate. UDP-glucose + H2O + 2 NAD+ <=> UDP-glucuronate + 2 NADH + 2 H+ (R00286, EC 1.1.1.22). Catalysed by UDPglucose 6-dehydrogenase: J421_0144, J421_2494.
* L-Gulonate => L-Gulono-1,4-lactone. L-Gulono-1,4-lactone + H2O <=> L-Gulonate (R02933, EC 3.1.1.17). Catalysed by gluconolactonase: J421_1876, J421_4303, J421_5396.
* (2R)-O-Phospho-3-sulfolactate => (2R)-3-Sulfolactate. (2R)-O-Phospho-3-sulfolactate + H2O <=> (2R)-3-Sulfolactate + Orthophosphate (R05789, EC 3.1.3.71). Catalysed by 2-phosphosulfolactate phosphatase: J421_3532.
* 3-Sulfopyruvate => Sulfoacetaldehyde. 3-Sulfopyruvate <=> Sulfoacetaldehyde + CO2 (R05774, EC 4.1.1.79). Catalysed by sulfopyruvate decarboxylase subunit alpha: J421_0534; sulfopyruvate decarboxylase subunit beta: J421_0533.
* GTP => (8S)-3',8-Cyclo-7,8-dihydroguanosine 5'-triphosphate. GTP + S-Adenosyl-L-methionine + Reduced acceptor <=> (8S)-3',8-Cyclo-7,8-dihydroguanosine 5'-triphosphate + 5'-Deoxyadenosine + L-Methionine + Acceptor (R09394, EC 4.1.99.22). Catalysed by GTP 3',8-cyclase: J421_3302.
* (8S)-3',8-Cyclo-7,8-dihydroguanosine 5'-triphosphate => Precursor Z. (8S)-3',8-Cyclo-7,8-dihydroguanosine 5'-triphosphate + H2O <=> Precursor Z + Diphosphate (R11372, EC 4.6.1.17). Catalysed by cyclic pyranopterin monophosphate synthase: J421_3798.
* Adenylated molybdopterin => Molybdoenzyme molybdenum cofactor. Adenylated molybdopterin + Molybdate <=> Molybdoenzyme molybdenum cofactor + AMP + H2O (R09735, EC 2.10.1.1). Catalysed by molybdopterin molybdotransferase: J421_3927.
* 3-Aminopropanal => beta-Alanine. 3-Aminopropanal + NAD+ + H2O <=> beta-Alanine + NADH + H+ (R00904, EC 1.2.1.3). Catalysed by aldehyde dehydrogenase (NAD+): J421_3024, J421_4056.
* 8-Amino-7-(carboxyamino)nonanoate => Dethiobiotin. 8-Amino-7-(carboxyamino)nonanoate + ATP <=> Dethiobiotin + ADP + Orthophosphate (R12934, EC 6.3.3.3). Catalysed by dethiobiotin synthetase: J421_4490.
* 7,8-Dihydroneopterin 3'-triphosphate => 7,8-Dihydroneopterin. 7,8-Dihydroneopterin 3'-triphosphate + 3 H2O <=> 7,8-Dihydroneopterin + 3 Orthophosphate (R04620, EC 3.1.3.1). Catalysed by alkaline phosphatase D: J421_0950, J421_5001.
* 7,8-Dihydroneopterin 3'-triphosphate => Dihydroneopterin phosphate. 7,8-Dihydroneopterin 3'-triphosphate + H2O <=> Dihydroneopterin phosphate + Diphosphate (R04638, EC 3.6.1.67). Catalysed by dihydroneopterin triphosphate diphosphatase: J421_3863.
* Phylloquinone => Phylloquinol. Phylloquinone + NADH + H+ <=> Phylloquinol + NAD+ (R03816, EC 1.6.5.2). Catalysed by NAD(P)H dehydrogenase (quinone): J421_2197.
* Heme => Heme O. Heme + H2O + trans,trans-Farnesyl diphosphate <=> Heme O + Diphosphate (R07411, EC 2.5.1.141). Catalysed by heme o synthase: J421_4172.
* Heme O => Heme A. Heme O + H2O + 2 Acceptor <=> Heme A + 2 Reduced acceptor (R07412, EC 1.17.99.9). Catalysed by heme a synthase: J421_4171.
* GTP => 7,8-Dihydroneopterin 3'-triphosphate. GTP + H2O <=> 7,8-Dihydroneopterin 3'-triphosphate + Formate (R00424, EC 3.5.4.16). Catalysed by GTP cyclohydrolase IA: J421_2704, J421_5668.
* 7,8-Dihydroneopterin 3'-triphosphate => 6-Pyruvoyltetrahydropterin. 7,8-Dihydroneopterin 3'-triphosphate <=> 6-Pyruvoyltetrahydropterin + Triphosphate (R04286, EC 4.2.3.12). Catalysed by 6-pyruvoyltetrahydropterin/6-carboxytetrahydropterin synthase: J421_1597, J421_2703, J421_3925.
* Menaquinone => Menaquinol. Menaquinone + H+ + NADH <=> Menaquinol + NAD+ (R02964, EC 1.6.5.2). Catalysed by NAD(P)H dehydrogenase (quinone): J421_2197.
* NAD+ => NADP+. ATP + NAD+ <=> ADP + NADP+ (R00104, EC 2.7.1.23). Catalysed by NAD+ kinase: J421_3435.
* Tetrahydrofolate <=> THF-L-glutamate. ATP + Tetrahydrofolate + L-Glutamate <=> ADP + Orthophosphate + THF-L-glutamate (R00942, EC 6.3.2.17). Catalysed by dihydrofolate synthase / folylpolyglutamate synthase: J421_3392.
* UDP-glucuronate <=> UDP-D-galacturonate (R01385, EC 5.1.3.6). Catalysed by UDP-glucuronate 4-epimerase: J421_2493.
* Enzyme N6-(dihydrolipoyl)lysine <=> Enzyme N6-(lipoyl)lysine. Enzyme N6-(dihydrolipoyl)lysine + NAD+ <=> Enzyme N6-(lipoyl)lysine + NADH + H+ (R07618, EC 1.8.1.4). Catalysed by dihydrolipoyl dehydrogenase: J421_2383, J421_2662.
* L-Methionine => S-Adenosyl-L-methionine. Orthophosphate + Diphosphate + S-Adenosyl-L-methionine <=> ATP + L-Methionine + H2O (R00177, EC 2.5.1.6). Catalysed by S-adenosylmethionine synthetase: J421_1598, J421_3128.
* Nicotinate => Nicotinate D-ribonucleotide. Nicotinate D-ribonucleotide + Diphosphate + ADP + Orthophosphate <=> Nicotinate + 5-Phospho-alpha-D-ribose 1-diphosphate + ATP + H2O + H+ (R01724, EC 6.3.4.21). Catalysed by nicotinate phosphoribosyltransferase: J421_4046.
* Cob(I)alamin => Cobamide coenzyme. ATP + Cob(I)alamin <=> Triphosphate + Cobamide coenzyme (R01492, EC 2.5.1.17). Catalysed by cob(I)alamin adenosyltransferase: J421_2533.
* Biopterin => Tetrahydrobiopterin. Tetrahydrobiopterin + 2 NADP+ <=> Biopterin + 2 NADPH + 2 H+ (R01812, EC 1.5.1.33). Catalysed by pteridine reductase: J421_3591.
* 3-(4-Hydroxyphenyl)pyruvate => Homogentisate. 3-(4-Hydroxyphenyl)pyruvate + Oxygen <=> Homogentisate + CO2 (R02521, EC 1.13.11.27). Catalysed by 4-hydroxyphenylpyruvate dioxygenase: J421_3703.
* L-Cysteine => [Enzyme]-S-sulfanylcysteine. [Enzyme]-cysteine + L-Cysteine <=> [Enzyme]-S-sulfanylcysteine + L-Alanine (R07460, EC 2.8.1.7). Catalysed by cysteine desulfurase: J421_2892.
* Biopterin => 7,8-Dihydrobiopterin. 7,8-Dihydrobiopterin + NADP+ <=> Biopterin + NADPH + H+ (R12644, EC 1.5.1.33). Catalysed by pteridine reductase: J421_3591.
* 7,8-Dihydrobiopterin => Tetrahydrobiopterin. Tetrahydrobiopterin + NADP+ <=> 7,8-Dihydrobiopterin + NADPH + H+ (R11765, EC 1.5.1.33). Catalysed by pteridine reductase: J421_3591.
* THF-polyglutamate <=> THF-polyglutamate. ATP + THF-polyglutamate(n) + L-Glutamate <=> ADP + Orthophosphate + THF-polyglutamate(n+1) (R04241, EC 6.3.2.17). Catalysed by dihydrofolate synthase / folylpolyglutamate synthase: J421_3392.

Modules complete in this genome:
* Adenine ribonucleotide biosynthesis, IMP => ADP,ATP (M00049)
* Pyrimidine ribonucleotide biosynthesis, UMP => UDP/UTP,CDP/CTP (M00052)
* NAD biosynthesis, aspartate => quinolinate => NAD (M00115)
* Coenzyme A biosynthesis, pantothenate => CoA (M00120)
* Biotin biosynthesis, pimeloyl-ACP/CoA => biotin (M00123)
* Siroheme biosynthesis, glutamyl-tRNA => siroheme (M00846)
* Lipoic acid biosynthesis, plants and bacteria, octanoyl-ACP => dihydrolipoyl-E2/H (M00881)
* Heme biosynthesis, bacteria, glutamyl-tRNA => coproporphyrin III => heme (M00926)
